Nitrogen metabolism in an organism or community that the file does not name
Subsystem of SRR9220134.asm1 (Gibbons-Lab/2021_microbiome_course_data), a genome-scale metabolic model of an organism or community that the file does not name. It holds 26 reactions and 31 genes.
The model file names no subsystems; reactions are grouped by the subsystem or pathway that their identifiers have in BiGG, VMH, KEGG or MetaCyc, so a group may be only a fragment of its pathway.

1. 4-(2-Aminoethyl)-1,2-benzenediol:oxygen oxidoreductase(deaminating)(flavin-containing), EC 1.4.3.21, 1.4.3.4, 1.4.9.2, 1.4.99.4
   Dopamine + H2O + O2 => 3,4-Dihydroxyphenylacetaldehyde + Hydrogen peroxide + Ammonium  (periplasm)

2. Allantoinase, EC 3.5.2.5
   Allantoin + H2O => Allantoate + H+  (cytosol)
   Genes: k141_238_3

3. Allantoate amidinohydrolase
   Allantoate + H2O + 2 H+ => CO2 + Ammonium + S-ureidoglycine  (cytosol)
   Genes: k141_111_17

4. Ureidoglycine aminohydrolase
   H2O + S-ureidoglycine => Ammonium + (-)-Ureidoglycolate  (cytosol)
   Genes: k141_111_18

5. Ureidoglycolate hydrolase, EC 3.5.1.116, 3.5.3.19
   H2O + 2 H+ + (-)-Ureidoglycolate => CO2 + Glyoxylate + 2 Ammonium  (cytosol)
   Genes: k141_238_9

6. Carbamate kinase, EC 2.7.2.2
   ATP + CO2 + Ammonium <=> ADP + Carbamoyl phosphate + 2 H+  (cytosol)
   Genes: k141_111_12 or k141_68_65

7. Cyanate aminohydrolase, EC 4.2.1.104
   Cyanate + 3 H+ + Bicarbonate => 2 CO2 + Ammonium  (cytosol)

8. Carboxylic acid dissociation
   CO2 + H2O <=> Carbonic acid  (cytosol)
   Genes: k141_239_11

9. NADH:flavorubredoxin oxidoreductase, EC 1.7.1.14
   H+ + NADH + 2 Nitric oxide => H2O + Nitrous oxide + NAD+  (cytosol)
   Genes: k141_74_50 and k141_74_51

10. Nitrate reductase (Ubiquinol-8)
   Nitrate [periplasm] + Ubiquinol-8 [cytosol] => H2O [periplasm] + Nitrite [periplasm] + Ubiquinone-8 [cytosol]
   Genes: (k141_110_11 and k141_110_12 and k141_110_15) or (k141_110_11 and k141_110_12 and k141_110_13 and k141_110_14 and k141_110_15)

11. Nitrite Reductase (Ubiquinole-8, periplasm)
   2 H+ [periplasm] + Nitrite [periplasm] + 3 Ubiquinol-8 [cytosol] => 2 H2O [periplasm] + Ammonium [periplasm] + 3 Ubiquinone-8 [cytosol]
   Genes: (k141_31_131 and k141_31_132 and k141_31_134) or (k141_31_131 and k141_31_132 and k141_31_133 and k141_31_134)

12. Nitrite Reductase (Menaquinole-8, periplasm)
   2 H+ [periplasm] + 3 Menaquinol 8 [cytosol] + Nitrite [periplasm] => 2 H2O [periplasm] + 3 Menaquinone 8 [cytosol] + Ammonium [periplasm]
   Genes: (k141_31_131 and k141_31_132 and k141_31_134) or (k141_31_131 and k141_31_132 and k141_31_133 and k141_31_134)

13. Nitrate reductase (Menaquinol-8) (periplasm), EC 1.7.99.4
   Menaquinol 8 [cytosol] + Nitrate [periplasm] => H2O [periplasm] + Menaquinone 8 [cytosol] + Nitrite [periplasm]
   Genes: (k141_110_11 and k141_110_12 and k141_110_15) or (k141_110_11 and k141_110_12 and k141_110_15 and k141_110_16)

14. Nitric oxide dioxygenase, EC 1.14.12.17
   NADH + 2 Nitric oxide + 2 O2 => H+ + NAD+ + 2 Nitrate  (cytosol)
   Genes: k141_257_33

15. Ferredoxin-nitrate reductase, EC 1.7.7.2
   2 Reduced ferredoxin + 2 H+ + Nitrate => 2 Oxidized ferredoxin + H2O + Nitrite  (cytosol)
   Genes: k141_160_4

16. Nitrite Reductase (NADPH), EC 1.7.1.4
   5 H+ + 3 NADPH + Nitrite => 2 H2O + 3 NADP+ + Ammonium  (cytosol)
   Genes: k141_178_28

17. Nitrite reductase (NADH)
   4 H+ + 3 NADH + Nitrite => H2O + 3 NAD+ + Ammonium hydroxide  (cytosol)
   Genes: k141_178_28

18. Nitrite reductase (NADPH), EC 1.7.1.4
   4 H+ + 3 NADPH + Nitrite => H2O + 3 NADP+ + Ammonium hydroxide  (cytosol)
   Genes: k141_178_28

19. Nitrate reductase (NADH), EC 1.7.1.1, 1.7.1.2
   H+ + NADH + Nitrate => H2O + NAD+ + Nitrite  (cytosol)
   Genes: k141_135_24 or k141_74_112

20. Nitrate reductase (Cytochrome c) periplasmic
   2 Ferrocytochrome C [cytosol] + 4 H+ [cytosol] + Nitrate [cytosol] => 2 Ferricytochrome c [cytosol] + H2O [cytosol] + 2 H+ [periplasm] + Nitrite [cytosol]
   Genes: (k141_50_10 and k141_50_11) or (k141_50_10 and k141_50_11 and k141_50_8)

21. Nitric oxide dioxygenase, EC 1.14.12.17
   NADPH + 2 Nitric oxide + 2 O2 => H+ + NADP+ + 2 Nitrate  (cytosol)
   Genes: k141_257_33

22. Tyramine:oxygen oxidoreductase(deaminating)(flavin-containing) (periplasm), EC 1.4.3.21, 1.4.3.22, 1.4.3.4, 1.4.9.2, 1.4.99.4
   H2O + O2 + Tyramine => 4-Hydroxyphenylacetaldehyde + Hydrogen peroxide + Ammonium  (periplasm)

23. Urea carboxylase, EC 6.3.4.6
   ATP + Bicarbonate + Urea <=> ADP + Allophanate + H+ + Phosphate  (cytosol)
   Genes: k141_241_57

24. Allophanate hydrolase, EC 3.5.1.54
   Allophanate + H2O + 3 H+ => 2 CO2 + 2 Ammonium  (cytosol)
   Genes: k141_241_56 or k141_241_57 or (k141_241_56 and k141_241_57)

25. Glutamate dehydrogenase (NAD), EC 1.4.1.2, 1.4.1.3, 1.4.1.4
   L-Glutamate + H2O + NAD+ <=> 2-Oxoglutarate + 2 H+ + NADH + Ammonia  (cytosol)
   Genes: k141_109_70

26. L-glutamate ferredoxin oxidoreductase, EC 1.4.7.1
   2-Oxoglutarate + 2 Reduced ferredoxin + L-Glutamine + 2 H+ => 2 Oxidized ferredoxin + 2 L-Glutamate  (cytosol)
   Genes: k141_69_11